Lactobacillus plantarum strain RI-123 (Tjmoutinho/Lactobacillus): Riboflavin metabolism
Organism: Lactiplantibacillus plantarum
8 reactions and 6 genes.
The model file names no subsystems; reactions are grouped by the subsystem or pathway that their identifiers have in BiGG, VMH, KEGG or MetaCyc, so a group may be only a fragment of its pathway.

- D-Ribulose5-phosphate => Formate + H+ + 3-4-dihydroxy-2-butanone4-phosphate in the cytosol. D-ribulose 5-phosphate formate-lyase (L-3,4-dihydroxybutan-2-one 4-phosphate-forming) (EC 4.1.99.12), encoded by 1590_._368_._peg_._1781 and 1590_._368_._peg_._1781.
- 4--1-D-Ribitylamino-5-aminouracil + 3-4-dihydroxy-2-butanone4-phosphate <=> 2 H2O + Phosphate + H+ + 6-7-Dimethyl-8--1-D-ribityllumazine in the cytosol. 5-amino-6-(D-ribitylamino)uracil butanedionetransferase (EC 2.5.1.78), encoded by 1590_._368_._peg_._1782.
- H+ + 2 6-7-Dimethyl-8--1-D-ribityllumazine => Riboflavin + 4--1-D-Ribitylamino-5-aminouracil in the cytosol. 6,7-Dimethyl-8-(1-D-ribityl)lumazine:6,7-dimethyl-8-(1-D-ribityl)lumazine 2,3-butanediyltransferase (EC 2.5.1.9), encoded by 1590_._368_._peg_._1780.
- ATP + Riboflavin <=> ADP + FMN + H+ in the cytosol. ATP:riboflavin 5'-phosphotransferase (EC 2.7.1.26), encoded by (1590_._368_._peg_._1506 or 1590_._368_._peg_._161) and (1590_._368_._peg_._1506 or 1590_._368_._peg_._161).
- ATP + FMN => PPi + FAD in the cytosol. ATP:FMN adenylyltransferase (EC 2.7.7.2), encoded by (1590_._368_._peg_._1506 or 1590_._368_._peg_._161) and (1590_._368_._peg_._1506 or 1590_._368_._peg_._161).
- 3 H2O + GTP => PPi + Formate + 3 H+ + 2,5-Diamino-6-(5'-phosphoribosylamino)-4-pyrimidineone in the cytosol. GTP 7,8-8,9-dihydrolase (diphosphate-forming) (EC 3.5.4.25), encoded by 1590_._368_._peg_._1781.
- H2O + H+ + 2,5-Diamino-6-(5'-phosphoribosylamino)-4-pyrimidineone => NH3 + 5-Amino-6--5-phosphoribosylaminouracil in the cytosol. 2,5-Diamino-6-hydroxy-4-(5-phosphoribosylamino)-pyrimidine 2-aminohydrolase (EC 3.5.4.26), encoded by 1590_._368_._peg_._1779 and 1590_._368_._peg_._1779.
- NADP + 5-Amino-6--5-phosphoribitylaminouracil <=> NADPH + H+ + 5-Amino-6--5-phosphoribosylaminouracil in the cytosol. 5-amino-6-(5-phosphoribitylamino)uracil:NADP+ 1'-oxidoreductase (EC 1.1.1.193), encoded by 1590_._368_._peg_._1779 or 1590_._368_._peg_._1779.

Genes: 1590_._368_._peg_._1781, 1590_._368_._peg_._1506, 1590_._368_._peg_._161, 1590_._368_._peg_._1782, 1590_._368_._peg_._1780, 1590_._368_._peg_._1779